One subsystem of filtered-Reactions.tbl (DriesClose/Validation-PaRMMoSaHN), a genome-scale metabolic model of an organism or community that the file does not name: 3 reactions and 3 genes.

1. Acetyl-CoA:acetyl-CoA C-acetyltransferase, EC 2.3.1.16, 2.3.1.9
   2 Acetyl-CoA <=> CoA + Acetoacetyl-CoA  (cytosol)
   Genes: HFBJIN_02335 or HFBJIN_18645

2. butanoyl-CoA:acetyl-CoA C-butanoyltransferase, EC 2.3.1.9, 2.3.1.16
   Acetyl-CoA + Butyryl-CoA <=> CoA + 3-Oxohexanoyl-CoA  (cytosol)
   Genes: HFBJIN_02335 or HFBJIN_18645

3. Acetoacetate carboxy-lyase (acetone-forming), EC 4.1.1.4
   H+ + Acetoacetate => CO2 + Acetone  (cytosol)
   Genes: HFBJIN_19630

Genes: HFBJIN_02335, HFBJIN_18645, HFBJIN_19630

Subsystem: ketogenesis